# Metabolic pathways - Mongoliitalea daihaiensis (part 4 of 7)
KEGG pathway mda01100
Organism: Mongoliitalea daihaiensis (Prokaryotes > Bacteria > Bacteroidota > Mongoliitalea)
Projected from a reference pathway through KEGG orthologs, so not all of it need apply to this organism.

Shikimate pathway, phosphoenolpyruvate + erythrose-4P => chorismate (module M00022, partly present)
Step 1: Phosphoenolpyruvate + D-Erythrose 4-phosphate <=> 2-Dehydro-3-deoxy-D-arabino-heptonate 7-phosphate. Phosphoenolpyruvate + D-Erythrose 4-phosphate + H2O <=> 2-Dehydro-3-deoxy-D-arabino-heptonate 7-phosphate + Orthophosphate (R01826, EC 2.5.1.54). Catalysed by 3-deoxy-7-phosphoheptulonate synthase: aroF (IPZ59_13550).
Step 2: 2-Dehydro-3-deoxy-D-arabino-heptonate 7-phosphate <=> 3-Dehydroquinate. 2-Dehydro-3-deoxy-D-arabino-heptonate 7-phosphate <=> 3-Dehydroquinate + Orthophosphate (R03083, EC 4.2.3.4). Catalysed by 3-dehydroquinate synthase: aroB (IPZ59_18030).
Step 3: 3-Dehydroquinate <=> 3-Dehydroshikimate. 3-Dehydroquinate <=> 3-Dehydroshikimate + H2O (R03084, EC 4.2.1.10). Catalysed by 3-dehydroquinate dehydratase II: aroQ (IPZ59_02980).
Step 4: 3-Dehydroshikimate <=> Shikimate. Reaction R02413. No gene is listed for this step.
Step 5: Shikimate <=> Shikimate 3-phosphate. ATP + Shikimate <=> ADP + Shikimate 3-phosphate (R02412, EC 2.7.1.71). Catalysed by shikimate kinase: IPZ59_10555.
Step 6: Shikimate 3-phosphate <=> 5-O-(1-Carboxyvinyl)-3-phosphoshikimate. Phosphoenolpyruvate + Shikimate 3-phosphate <=> Orthophosphate + 5-O-(1-Carboxyvinyl)-3-phosphoshikimate (R03460, EC 2.5.1.19). Catalysed by 3-phosphoshikimate 1-carboxyvinyltransferase: IPZ59_18025.
Step 7: 5-O-(1-Carboxyvinyl)-3-phosphoshikimate <=> Chorismate. 5-O-(1-Carboxyvinyl)-3-phosphoshikimate <=> Chorismate + Orthophosphate (R01714, EC 4.2.3.5). Catalysed by chorismate synthase: aroC (IPZ59_06205).

De novo pyrimidine biosynthesis, glutamine (+ PRPP) => UMP (module M00051, partly present)
Step 1: L-Glutamine <=> Carbamoyl phosphate. 2 ATP + L-Glutamine + HCO3- + H2O <=> 2 ADP + Orthophosphate + L-Glutamate + Carbamoyl phosphate (R00575, EC 6.3.5.5). Catalysed by carbamoyl-phosphate synthase large subunit: carB (IPZ59_02720); carbamoyl-phosphate synthase small subunit: carA (IPZ59_09285).
Step 2: Carbamoyl phosphate <=> N-Carbamoyl-L-aspartate. Carbamoyl phosphate + L-Aspartate <=> Orthophosphate + N-Carbamoyl-L-aspartate (R01397, EC 2.1.3.2). Catalysed by aspartate carbamoyltransferase catalytic subunit: IPZ59_07355.
Step 3: N-Carbamoyl-L-aspartate <=> (S)-Dihydroorotate. (S)-Dihydroorotate + H2O <=> N-Carbamoyl-L-aspartate (R01993, EC 3.5.2.3). Catalysed by dihydroorotase: IPZ59_08565, IPZ59_08605.
Step 4: (S)-Dihydroorotate <=> Orotate. (S)-Dihydroorotate + Quinone <=> Orotate + Hydroquinone (R01868, EC 1.3.5.2). Catalysed by dihydroorotate dehydrogenase: IPZ59_03030.
Step 5: Orotate + 5-Phospho-alpha-D-ribose 1-diphosphate <=> Orotidine 5'-phosphate. Orotidine 5'-phosphate + Diphosphate <=> Orotate + 5-Phospho-alpha-D-ribose 1-diphosphate (R01870, EC 2.4.2.10). Catalysed by orotate phosphoribosyltransferase: IPZ59_12110.
Step 6: Orotidine 5'-phosphate <=> UMP. Orotidine 5'-phosphate <=> UMP + CO2 (R00965, EC 4.1.1.23). Catalysed by orotidine-5'-phosphate decarboxylase: pyrF (IPZ59_03050).

Pimeloyl-ACP biosynthesis, BioC-BioH pathway, malonyl-ACP => pimeloyl-ACP (module M00572, partly present)
Step 1: Malonyl-[acyl-carrier protein] <=> Malonyl-[acp] methyl ester. Reaction R09543. No gene is listed for this step.
Step 2: Malonyl-[acp] methyl ester <=> 3-Ketoglutaryl-[acp] methyl ester. Malonyl-[acp] methyl ester + Malonyl-[acyl-carrier protein] <=> 3-Ketoglutaryl-[acp] methyl ester + CO2 + Acyl-carrier protein (R10115, EC 2.3.1.179). Catalysed by 3-oxoacyl-[acyl-carrier-protein] synthase II: fabF.
Step 3: 3-Ketoglutaryl-[acp] methyl ester <=> 3-Hydroxyglutaryl-[acp] methyl ester. 3-Ketoglutaryl-[acp] methyl ester + NADPH + H+ <=> 3-Hydroxyglutaryl-[acp] methyl ester + NADP+ (R10116, EC 1.1.1.100). Catalysed by 3-oxoacyl-[acyl-carrier protein] reductase: fabG, IPZ59_05680.
Step 4: 3-Hydroxyglutaryl-[acp] methyl ester <=> Enoylglutaryl-[acp] methyl ester. Reaction R10117. No gene is listed for this step.
Step 5: Enoylglutaryl-[acp] methyl ester <=> Glutaryl-[acp] methyl ester. Enoylglutaryl-[acp] methyl ester + NADPH + H+ <=> Glutaryl-[acp] methyl ester + NADP+ (R10118, EC 1.3.1.10). Catalysed by enoyl-[acyl-carrier protein] reductase I: IPZ59_02345.
Step 6: Glutaryl-[acp] methyl ester <=> 3-Ketopimeloyl-[acp] methyl ester. Glutaryl-[acp] methyl ester + Malonyl-[acyl-carrier protein] <=> 3-Ketopimeloyl-[acp] methyl ester + CO2 + Acyl-carrier protein (R10119, EC 2.3.1.179). Catalysed by 3-oxoacyl-[acyl-carrier-protein] synthase II: fabF.
Step 7: 3-Ketopimeloyl-[acp] methyl ester <=> 3-Hydroxypimeloyl-[acp] methyl ester. 3-Ketopimeloyl-[acp] methyl ester + NADPH + H+ <=> 3-Hydroxypimeloyl-[acp] methyl ester + NADP+ (R10120, EC 1.1.1.100). Catalysed by 3-oxoacyl-[acyl-carrier protein] reductase: fabG, IPZ59_05680.
Step 8: 3-Hydroxypimeloyl-[acp] methyl ester <=> Enoylpimeloyl-[acp] methyl ester. Reaction R10121. No gene is listed for this step.
Step 9: Enoylpimeloyl-[acp] methyl ester <=> Pimeloyl-[acyl-carrier protein] methyl ester. Enoylpimeloyl-[acp] methyl ester + NADPH + H+ <=> Pimeloyl-[acyl-carrier protein] methyl ester + NADP+ (R10122, EC 1.3.1.10). Catalysed by enoyl-[acyl-carrier protein] reductase I: IPZ59_02345.
Step 10: Pimeloyl-[acyl-carrier protein] methyl ester <=> Pimeloyl-[acyl-carrier protein]. Reaction R09725. No gene is listed for this step.

Arginine biosynthesis, glutamate => acetylcitrulline => arginine (module M00845, partly present)
Step 1: L-Glutamate <=> N-Acetyl-L-glutamate. Reaction R00259. No gene is listed for this step.
Step 2: N-Acetyl-L-glutamate <=> N-Acetyl-L-glutamate 5-phosphate. ATP + N-Acetyl-L-glutamate <=> ADP + N-Acetyl-L-glutamate 5-phosphate (R02649, EC 2.7.2.8). Catalysed by acetylglutamate kinase: argB (IPZ59_13695).
Step 3: N-Acetyl-L-glutamate 5-phosphate <=> N-Acetyl-L-glutamate 5-semialdehyde. N-Acetyl-L-glutamate 5-semialdehyde + Orthophosphate + NADP+ <=> N-Acetyl-L-glutamate 5-phosphate + NADPH + H+ (R03443, EC 1.2.1.38). Catalysed by N-acetyl-gamma-glutamyl-phosphate reductase: IPZ59_13710.
Step 4: N-Acetyl-L-glutamate 5-semialdehyde <=> N-Acetylornithine. N-Acetylornithine + 2-Oxoglutarate <=> N-Acetyl-L-glutamate 5-semialdehyde + L-Glutamate (R02283, EC 2.6.1.11). Catalysed by acetylornithine/N-succinyldiaminopimelate aminotransferase: IPZ59_13705.
Step 5: N-Acetylornithine + Carbamoyl phosphate <=> N-Acetyl-L-citrulline. Reaction R07245. No gene is listed for this step.
Step 6: N-Acetyl-L-citrulline <=> L-Citrulline. N-Acetyl-L-citrulline + H2O <=> Acetate + L-Citrulline (R09107, EC 3.5.1.16). Catalysed by acetylornithine deacetylase: IPZ59_13690.
Step 7: L-Citrulline + L-Aspartate <=> N-(L-Arginino)succinate. ATP + L-Citrulline + L-Aspartate <=> AMP + Diphosphate + N-(L-Arginino)succinate (R01954, EC 6.3.4.5). Catalysed by argininosuccinate synthase: IPZ59_13715.
Step 8: N-(L-Arginino)succinate <=> L-Arginine + Fumarate. N-(L-Arginino)succinate <=> Fumarate + L-Arginine (R01086, EC 4.3.2.1). Catalysed by argininosuccinate lyase: argH (IPZ59_13685).

PreQ1 biosynthesis, GTP => 7-Aminomethyl-7-deazaguanine (module M00988, partly present)
Step 1: GTP <=> Formamidopyrimidine nucleoside triphosphate. Reaction R00428 (folE), as in step 1 of module M00126.
Step 2: Formamidopyrimidine nucleoside triphosphate <=> 2,5-Diaminopyrimidine nucleoside triphosphate. Reaction R05046 (folE), as in step 2 of module M00126.
Step 3: 2,5-Diaminopyrimidine nucleoside triphosphate <=> 2,5-Diamino-6-(5'-triphosphoryl-3',4'-trihydroxy-2'-oxopentyl)-amino-4-oxopyrimidine. Reaction R05048 (folE), as in step 3 of module M00126.
Step 4: 2,5-Diamino-6-(5'-triphosphoryl-3',4'-trihydroxy-2'-oxopentyl)-amino-4-oxopyrimidine <=> 7,8-Dihydroneopterin 3'-triphosphate. Reaction R04639 (folE), as in step 4 of module M00126.
Step 5: 7,8-Dihydroneopterin 3'-triphosphate <=> 6-Carboxy-5,6,7,8-tetrahydropterin. 7,8-Dihydroneopterin 3'-triphosphate + H2O <=> 6-Carboxy-5,6,7,8-tetrahydropterin + Acetaldehyde + Triphosphate (R09959, EC 4.1.2.50). Catalysed by 6-pyruvoyltetrahydropterin/6-carboxytetrahydropterin synthase: IPZ59_00770, IPZ59_18130.
Step 6: 6-Carboxy-5,6,7,8-tetrahydropterin <=> 7-Carboxy-7-carbaguanine. 6-Carboxy-5,6,7,8-tetrahydropterin <=> 7-Carboxy-7-carbaguanine + Ammonia (R10002, EC 4.3.99.3). Catalysed by 7-carboxy-7-deazaguanine synthase: IPZ59_00810.
Step 7: 7-Carboxy-7-carbaguanine <=> 7-Cyano-7-carbaguanine. Reaction R09978. No gene is listed for this step.
Step 8: 7-Cyano-7-carbaguanine <=> 7-Aminomethyl-7-carbaguanine. Reaction R07605. No gene is listed for this step.

Pyrimidine deoxyribonucleotide biosynthesis, UDP => dTTP (module M00938, partly present)
Step 1: UDP <=> dUDP. Reaction R02018 (IPZ59_10155, IPZ59_10150), as in step 7 of module M00053.
Step 2: dUDP <=> dUTP. Reaction R02331 (IPZ59_06050), as in step 8 of module M00053.
Step 3: dUTP <=> dUMP. dUTP + H2O <=> dUMP + Diphosphate (R02100, EC 3.6.1.23). Catalysed by dUTP diphosphatase: dut (IPZ59_10735), dut (IPZ59_14440).
Step 4: dUMP <=> dTMP. dUMP + 5,10-Methylenetetrahydrofolate <=> Dihydrofolate + dTMP (R02101, EC 2.1.1.45). Catalysed by thymidylate synthase: IPZ59_10940.
Step 5: dTMP <=> dTDP. Reaction R02094. No gene is listed for this step.
Step 6: dTDP <=> dTTP. ATP + dTDP <=> ADP + dTTP (R02093, EC 2.7.4.6). Catalysed by nucleoside-diphosphate kinase: IPZ59_06050.

Methylcitrate cycle (module M00982, partly present)
Step 1: Oxaloacetate + Propanoyl-CoA <=> 2-Methylcitrate. Reaction R00931. No gene is listed for this step.
Step 2: 2-Methylcitrate <=> 2-Methyl-trans-aconitate. Reaction R11263. No gene is listed for this step.
Step 3: 2-Methyl-trans-aconitate <=> (Z)-But-2-ene-1,2,3-tricarboxylate. Reaction R11264. No gene is listed for this step.
Step 4: (Z)-But-2-ene-1,2,3-tricarboxylate <=> (2S,3R)-3-Hydroxybutane-1,2,3-tricarboxylate. (2S,3R)-3-Hydroxybutane-1,2,3-tricarboxylate <=> (Z)-But-2-ene-1,2,3-tricarboxylate + H2O (R04425, EC 4.2.1.99). Catalysed by aconitate hydratase A / 2-methylisocitrate dehydratase: IPZ59_18860.
Step 5: (2S,3R)-3-Hydroxybutane-1,2,3-tricarboxylate <=> Succinate. (2S,3R)-3-Hydroxybutane-1,2,3-tricarboxylate <=> Pyruvate + Succinate (R00409, EC 4.1.3.30). Catalysed by isocitrate/methylisocitrate lyase: aceA.
Step 6: Succinate <=> Fumarate. Reaction R02164 (IPZ59_00720, IPZ59_11870, IPZ59_00715, IPZ59_11865, IPZ59_00725), as in step 8 of module M00009.
Step 7: Fumarate <=> (S)-Malate. Reaction R01082 (fumC), as in step 9 of module M00009.
Step 8: (S)-Malate <=> Oxaloacetate. Reaction R00342 (mdh), as in step 10 of module M00009.

Glucuronate degradation, glucuronate => pyruvate + glyceraldehyde-3P (module M00061, partly present)
Step 1: D-Glucuronate <=> D-Fructuronate (R01482, EC 5.3.1.12). Catalysed by glucuronate isomerase: uxaC.
Step 2: D-Fructuronate <=> D-Mannonate. Reaction R02454. No gene is listed for this step.
Step 3: D-Mannonate <=> 2-Dehydro-3-deoxy-D-gluconate. D-Mannonate <=> 2-Dehydro-3-deoxy-D-gluconate + H2O (R05606, EC 4.2.1.8). Catalysed by mannonate dehydratase: uxuA (IPZ59_04395), uxuA (IPZ59_20225).
Step 4: 2-Dehydro-3-deoxy-D-gluconate <=> 2-Dehydro-3-deoxy-6-phospho-D-gluconate. Reaction R01541 (IPZ59_04350), as in step 4 of module M00631.
Step 5: 2-Dehydro-3-deoxy-6-phospho-D-gluconate <=> Pyruvate + D-Glyceraldehyde 3-phosphate. Reaction R05605 (IPZ59_04345), as in step 5 of module M00631.

Tyrosine degradation, tyrosine => homogentisate (module M00044, partly present)
Step 1: L-Tyrosine <=> 3-(4-Hydroxyphenyl)pyruvate. L-Tyrosine + 2-Oxoglutarate <=> 3-(4-Hydroxyphenyl)pyruvate + L-Glutamate (R00734, EC 2.6.1.1, 2.6.1.9). Catalysed by aspartate aminotransferase: IPZ59_19715; histidinol-phosphate aminotransferase: IPZ59_13805, hisC, IPZ59_17575.
Step 2: 3-(4-Hydroxyphenyl)pyruvate <=> Homogentisate. 3-(4-Hydroxyphenyl)pyruvate + Oxygen <=> Homogentisate + CO2 (R02521, EC 1.13.11.27). Catalysed by 4-hydroxyphenylpyruvate dioxygenase: hppD (IPZ59_14070).
Step 3: Homogentisate <=> 4-Maleylacetoacetate. Homogentisate + Oxygen <=> 4-Maleylacetoacetate (R02519, EC 1.13.11.5). Catalysed by homogentisate 1,2-dioxygenase: IPZ59_00815.
Step 4: 4-Maleylacetoacetate <=> 4-Fumarylacetoacetate. Reaction R03181. No gene is listed for this step.
Step 5: 4-Fumarylacetoacetate <=> Acetoacetate + Fumarate. Acetoacetate + Fumarate <=> 4-Fumarylacetoacetate + H2O (R01364, EC 3.7.1.2). Catalysed by fumarylacetoacetase: fahA (IPZ59_11130).

Pantothenate biosynthesis, valine/L-aspartate => pantothenate (module M00119, partly present)
Step 1: L-Valine <=> 3-Methyl-2-oxobutanoic acid. Reaction R01214 (IPZ59_10935, IPZ59_18570), as in step 5 of module M00019.
Step 2: 3-Methyl-2-oxobutanoic acid <=> 2-Dehydropantoate. 5,10-Methylenetetrahydrofolate + 3-Methyl-2-oxobutanoic acid + H2O <=> Tetrahydrofolate + 2-Dehydropantoate (R01226, EC 2.1.2.11). Catalysed by 3-methyl-2-oxobutanoate hydroxymethyltransferase: panB (IPZ59_08720).
Step 3: 2-Dehydropantoate <=> (R)-Pantoate. Reaction R02472. No gene is listed for this step.
Step 4: New starting compound: L-Aspartate <=> beta-Alanine. L-Aspartate <=> beta-Alanine + CO2 (R00489, EC 4.1.1.11). Catalysed by aspartate 1-decarboxylase: IPZ59_06485; tyrosine decarboxylase / aspartate 1-decarboxylase: IPZ59_03945.
Step 5: (R)-Pantoate + beta-Alanine <=> Pantothenate. ATP + (R)-Pantoate + beta-Alanine <=> AMP + Diphosphate + Pantothenate (R02473, EC 6.3.2.1). Catalysed by pantoate--beta-alanine ligase: IPZ59_06480.

UDP-MurNAc biosynthesis, Fru-6P => UDP-MurNAc (module M00995, partly present)
Step 1: D-Fructose 6-phosphate <=> D-Glucosamine 6-phosphate. L-Glutamine + D-Fructose 6-phosphate <=> L-Glutamate + D-Glucosamine 6-phosphate (R00768, EC 2.6.1.16). Catalysed by glutamine---fructose-6-phosphate transaminase (isomerizing): glmS (IPZ59_06465).
Step 2: D-Glucosamine 6-phosphate <=> alpha-D-Glucosamine 1-phosphate. Reaction R02060. No gene is listed for this step.
Step 3: alpha-D-Glucosamine 1-phosphate <=> N-Acetyl-alpha-D-glucosamine 1-phosphate. Reaction R05332. No gene is listed for this step.
Step 4: N-Acetyl-alpha-D-glucosamine 1-phosphate <=> UDP-N-acetyl-alpha-D-glucosamine. Reaction R00416. No gene is listed for this step.
Step 5: UDP-N-acetyl-alpha-D-glucosamine <=> UDP-N-acetyl-3-(1-carboxyvinyl)-D-glucosamine. Phosphoenolpyruvate + UDP-N-acetyl-alpha-D-glucosamine <=> UDP-N-acetyl-3-(1-carboxyvinyl)-D-glucosamine + Orthophosphate (R00660, EC 2.5.1.7). Catalysed by UDP-N-acetylglucosamine 1-carboxyvinyltransferase: murA (IPZ59_02545), IPZ59_11020.
Step 6: UDP-N-acetyl-3-(1-carboxyvinyl)-D-glucosamine <=> UDP-N-acetylmuramate. UDP-N-acetylmuramate + NAD+ <=> UDP-N-acetyl-3-(1-carboxyvinyl)-D-glucosamine + NADH + H+ (R03191, EC 1.3.1.98). Catalysed by UDP-N-acetylmuramate dehydrogenase: murB (IPZ59_11030), murB (IPZ59_15115). Alternatively: UDP-N-acetylmuramate + NADP+ <=> UDP-N-acetyl-3-(1-carboxyvinyl)-D-glucosamine + NADPH + H+ (R03192, EC 1.3.1.98). Catalysed by UDP-N-acetylmuramate dehydrogenase: murB.

Phenylalanine biosynthesis, chorismate => phenylpyruvate => phenylalanine (module M00024, partly present)
Step 1: Chorismate <=> Prephenate (R01715, EC 5.4.99.5). Catalysed by chorismate mutase: IPZ59_18035, IPZ59_18620.
Step 2: Prephenate <=> Phenylpyruvate. Prephenate <=> Phenylpyruvate + H2O + CO2 (R01373, EC 4.2.1.51). Catalysed by prephenate dehydratase: IPZ59_18020.
Step 3: Phenylpyruvate <=> L-Phenylalanine. L-Phenylalanine + 2-Oxoglutarate <=> Phenylpyruvate + L-Glutamate (R00694, EC 2.6.1.1, 2.6.1.9). Catalysed by aspartate aminotransferase: IPZ59_19715; histidinol-phosphate aminotransferase: IPZ59_13805, hisC, IPZ59_17575.

Coenzyme M biosynthesis (module M00358, partly present)
Step 1: Phosphoenolpyruvate <=> (2R)-O-Phospho-3-sulfolactate. (2R)-O-Phospho-3-sulfolactate <=> Sulfite + Phosphoenolpyruvate (R07476, EC 4.4.1.19). Catalysed by phosphosulfolactate synthase: IPZ59_03960.
Step 2: (2R)-O-Phospho-3-sulfolactate <=> (2R)-3-Sulfolactate. (2R)-O-Phospho-3-sulfolactate + H2O <=> (2R)-3-Sulfolactate + Orthophosphate (R05789, EC 3.1.3.71). Catalysed by 2-phosphosulfolactate phosphatase: IPZ59_10960.
Step 3: (2R)-3-Sulfolactate <=> 3-Sulfopyruvate. (2R)-3-Sulfolactate + NAD+ <=> 3-Sulfopyruvate + NADH + H+ (R07136, EC 1.1.1.337, 1.1.1.37). Catalysed by malate dehydrogenase: mdh; L-2-hydroxycarboxylate dehydrogenase (NAD+): IPZ59_00985.
Step 4: 3-Sulfopyruvate <=> Sulfoacetaldehyde. Reaction R05774. No gene is listed for this step.
Step 5: Sulfoacetaldehyde <=> Coenzyme M. Reaction R09153. No gene is listed for this step.

C10-C20 isoprenoid biosynthesis, bacteria (module M00364, partly present)
Step 1: Dimethylallyl diphosphate + Isopentenyl diphosphate <=> Geranyl diphosphate. Dimethylallyl diphosphate + Isopentenyl diphosphate <=> Diphosphate + Geranyl diphosphate (R01658, EC 2.5.1.1). Catalysed by geranylgeranyl diphosphate synthase, type II: IPZ59_02095.
Step 2: Geranyl diphosphate + Isopentenyl diphosphate <=> trans,trans-Farnesyl diphosphate. Geranyl diphosphate + Isopentenyl diphosphate <=> Diphosphate + trans,trans-Farnesyl diphosphate (R02003, EC 2.5.1.10). Catalysed by geranylgeranyl diphosphate synthase, type II: IPZ59_02095.
Step 3: trans,trans-Farnesyl diphosphate + Isopentenyl diphosphate <=> Geranylgeranyl diphosphate. trans,trans-Farnesyl diphosphate + Isopentenyl diphosphate <=> Diphosphate + Geranylgeranyl diphosphate (R02061, EC 2.5.1.29). Catalysed by geranylgeranyl diphosphate synthase, type II: IPZ59_02095.

Methionine degradation (module M00035, partly present)
Step 1: L-Methionine <=> S-Adenosyl-L-methionine. Orthophosphate + Diphosphate + S-Adenosyl-L-methionine <=> ATP + L-Methionine + H2O (R00177, EC 2.5.1.6). Catalysed by S-adenosylmethionine synthetase: IPZ59_07680.
Step 2: S-Adenosyl-L-methionine <=> S-Adenosyl-L-homocysteine. Reaction R04858. No gene is listed for this step.
Step 3: S-Adenosyl-L-homocysteine <=> L-Homocysteine. S-Adenosyl-L-homocysteine + H2O <=> Adenosine + L-Homocysteine (R00192, EC 3.13.2.1). Catalysed by adenosylhomocysteinase: IPZ59_19950.
Step 4: L-Serine + L-Homocysteine <=> L-Cystathionine. L-Serine + L-Homocysteine <=> L-Cystathionine + H2O (R01290, EC 4.2.1.22). Catalysed by cystathionine beta-synthase: IPZ59_09915.

Propanoyl-CoA metabolism, propanoyl-CoA => succinyl-CoA (module M00741, partly present)
Step 1: Propanoyl-CoA <=> (S)-Methylmalonyl-CoA. ATP + Propanoyl-CoA + HCO3- <=> ADP + Orthophosphate + (S)-Methylmalonyl-CoA (R01859, EC 6.4.1.3). Catalysed by propionyl-CoA carboxylase beta subunit: IPZ59_00975.
Step 2: (S)-Methylmalonyl-CoA <=> (R)-Methylmalonyl-CoA. (R)-Methylmalonyl-CoA <=> (S)-Methylmalonyl-CoA (R02765, EC 5.1.99.1). Catalysed by methylmalonyl-CoA/ethylmalonyl-CoA epimerase: mce (IPZ59_17795).
Step 3: (R)-Methylmalonyl-CoA <=> Succinyl-CoA (R00833, EC 5.4.99.2). Catalysed by methylmalonyl-CoA mutase: scpA (IPZ59_19745), IPZ59_19750.

Galactose degradation, Leloir pathway, galactose => alpha-D-glucose-1P (module M00632, partly present)
Step 1: D-Galactose <=> alpha-D-Galactose (R10619, EC 5.1.3.3). Catalysed by aldose 1-epimerase: IPZ59_00140, IPZ59_10145.
Step 2: alpha-D-Galactose <=> alpha-D-Galactose 1-phosphate. ATP + alpha-D-Galactose <=> ADP + alpha-D-Galactose 1-phosphate (R01092, EC 2.7.1.6). Catalysed by galactokinase: galK (IPZ59_03230).
Step 3: alpha-D-Galactose 1-phosphate + UDP-glucose <=> UDP-alpha-D-galactose + D-Glucose 1-phosphate. Reaction R00955. No gene is listed for this step.
Step 4: UDP-alpha-D-galactose <=> UDP-glucose. UDP-glucose <=> UDP-alpha-D-galactose (R00291, EC 5.1.3.2). Catalysed by UDP-glucose 4-epimerase: galE (IPZ59_13585).

Trehalose biosynthesis, D-glucose-1P => trehalose (module M00565, partly present)
Step 1: D-Glucose 1-phosphate <=> ADP-glucose. Reaction R00948. No gene is listed for this step.
Step 2: ADP-glucose <=> Amylose. ADP-glucose + Amylose <=> ADP + Amylose (R02421, EC 2.4.1.21). Catalysed by starch synthase: IPZ59_06475.
Step 3: Amylose <=> Starch (R02110, EC 2.4.1.18). Catalysed by 1,4-alpha-glucan branching enzyme: IPZ59_15800.
Step 4: Starch <=> Maltodextrin. Starch + n H2O <=> (n+1) Maltodextrin (R11261, EC 3.2.1.68). Catalysed by isoamylase: glgX (IPZ59_13075).
Step 5: Maltodextrin <=> 1-alpha-D-[(1->4)-alpha-D-Glucosyl](n-1)-alpha-D-glucopyranoside. Reaction R01824. No gene is listed for this step.
Step 6: 1-alpha-D-[(1->4)-alpha-D-Glucosyl](n-1)-alpha-D-glucopyranoside <=> alpha,alpha-Trehalose. Reaction R11256. No gene is listed for this step.

Betaine degradation, bacteria, betaine => pyruvate (module M00975, partly present)
Step 1: Betaine <=> N,N-Dimethylglycine. Reaction R13016. No gene is listed for this step.
Step 2: N,N-Dimethylglycine <=> Sarcosine. Reaction R01564 or R01565 or R13028. No gene is listed for this step.
Step 3: Sarcosine <=> Glycine. Sarcosine + H2O + Oxygen <=> Glycine + Formaldehyde + Hydrogen peroxide (R00610, EC 1.5.3.1). Catalysed by sarcosine oxidase: solA (IPZ59_05140).
Step 4: Glycine <=> L-Serine. Reaction R00945 (IPZ59_09445), as in step 1 of module M00140.
Step 5: L-Serine <=> Pyruvate. L-Serine <=> Pyruvate + Ammonia (R00220, EC 4.3.1.17). Catalysed by L-serine dehydratase: sdaAA (IPZ59_02850), sdaAB (IPZ59_10930).

Hydroxyproline degradation, trans-4-hydroxy-L-proline => 2-oxoglutarate (module M00948, partly present)
Step 1: Hydroxyproline <=> cis-4-Hydroxy-D-proline (R03296, EC 5.1.1.8). Catalysed by 4-hydroxyproline epimerase: IPZ59_07220.
Step 2: cis-4-Hydroxy-D-proline <=> 1-Pyrroline-4-hydroxy-2-carboxylate. Reaction R11428. No gene is listed for this step.
Step 3: 1-Pyrroline-4-hydroxy-2-carboxylate <=> 2,5-Dioxopentanoate. 1-Pyrroline-4-hydroxy-2-carboxylate + H2O <=> 2,5-Dioxopentanoate + Ammonia (R02280, EC 3.5.4.22). Catalysed by 1-pyrroline-4-hydroxy-2-carboxylate deaminase: IPZ59_07210.
Step 4: 2,5-Dioxopentanoate <=> 2-Oxoglutarate. 2,5-Dioxopentanoate + NADP+ + H2O <=> 2-Oxoglutarate + NADPH + H+ (R00264, EC 1.2.1.26, 1.2.1.3). Catalysed by aldehyde dehydrogenase (NAD+): IPZ59_03700; 2,5-dioxopentanoate dehydrogenase: IPZ59_07215.

Guanine ribonucleotide degradation, GMP => Urate (module M00959, partly present)
Step 1: GMP <=> Guanosine. GMP + H2O <=> Guanosine + Orthophosphate (R01227, EC 3.1.3.5). Catalysed by 5'-nucleotidase: IPZ59_19760; 5'/3'-nucleotidase: surE (IPZ59_17350).
Step 2: Guanosine <=> Guanine. Guanosine + Orthophosphate <=> Guanine + alpha-D-Ribose 1-phosphate (R02147, EC 2.4.2.1). Catalysed by purine-nucleoside phosphorylase: IPZ59_08245, IPZ59_08250.
Step 3: Guanine <=> Xanthine. Guanine + H2O <=> Xanthine + Ammonia (R01676, EC 3.5.4.3). Catalysed by guanine deaminase: IPZ59_19040.
Step 4: Xanthine <=> Urate. Reaction R02103 or R02107. No gene is listed for this step.

Thiamine biosynthesis, archaea, AIR (+ NAD+) => TMP/TPP (module M00896, partly present)
Step 1: Glycine + NAD+ <=> ADP-5-ethyl-4-methylthiazole-2-carboxylate. Reaction R12026. No gene is listed for this step.
Step 2: ADP-5-ethyl-4-methylthiazole-2-carboxylate <=> 2-(2-Carboxy-4-methylthiazol-5-yl)ethyl phosphate. Reaction R10711. No gene is listed for this step.
Step 3: New starting compound: Aminoimidazole ribotide <=> 4-Amino-2-methyl-5-(phosphooxymethyl)pyrimidine. Reaction R03472. No gene is listed for this step.
Step 4: 4-Amino-2-methyl-5-(phosphooxymethyl)pyrimidine <=> 4-Amino-5-hydroxymethyl-2-methylpyrimidine diphosphate. Reaction R04509 (thiD), as in step 3 of module M00899.
Step 5: 4-Amino-5-hydroxymethyl-2-methylpyrimidine diphosphate + 2-(2-Carboxy-4-methylthiazol-5-yl)ethyl phosphate <=> Thiamin monophosphate. 4-Amino-5-hydroxymethyl-2-methylpyrimidine diphosphate + 2-(2-Carboxy-4-methylthiazol-5-yl)ethyl phosphate <=> Thiamin monophosphate + Diphosphate + CO2 (R10712, EC 2.5.1.3). Catalysed by thiamine-phosphate pyrophosphorylase: thiE.
Step 6: Thiamin monophosphate <=> Thiamin diphosphate. ATP + Thiamin monophosphate <=> ADP + Thiamin diphosphate (R00617, EC 2.7.4.16). Catalysed by thiamine-monophosphate kinase: thiL (IPZ59_17790).

GDP-D-Rha4N biosynthesis, Fru-6P => GDP-D-Rha4N (module M01006, partly present)
Step 1: D-Fructose 6-phosphate <=> D-Mannose 6-phosphate. Reaction R00772. No gene is listed for this step.
Step 2: D-Mannose 6-phosphate <=> D-Mannose 1-phosphate (R01818, EC 5.4.2.8). Catalysed by phosphomannomutase: glmM (IPZ59_04440).
Step 3: D-Mannose 1-phosphate <=> GDP-mannose. GTP + D-Mannose 1-phosphate <=> Diphosphate + GDP-mannose (R00885, EC 2.7.7.13). Catalysed by mannose-1-phosphate guanylyltransferase: IPZ59_17220, IPZ59_17735.
Step 4: GDP-mannose <=> GDP-4-dehydro-6-deoxy-D-mannose. Reaction R00888 (gmd), as in step 1 of module M01016.
Step 5: GDP-4-dehydro-6-deoxy-D-mannose <=> GDP-4-amino-4,6-dideoxy-alpha-D-mannose. Reaction R10460. No gene is listed for this step.

Polyamine biosynthesis, arginine => agmatine => putrescine => spermidine (module M00133, partly present)
Step 1: L-Arginine <=> Agmatine. L-Arginine <=> Agmatine + CO2 (R00566, EC 4.1.1.19). Catalysed by arginine decarboxylase: IPZ59_13145.
Step 2: Agmatine <=> Putrescine. Agmatine + H2O <=> Putrescine + Urea (R01157, EC 3.5.3.11). Catalysed by agmatinase: speB (IPZ59_10105), IPZ59_15870.
Step 3: New starting compound: S-Adenosyl-L-methionine <=> S-Adenosylmethioninamine. Reaction R00178. No gene is listed for this step.
Step 4: S-Adenosylmethioninamine + Putrescine <=> Spermidine. Reaction R01920. No gene is listed for this step.

GABA biosynthesis, eukaryotes, putrescine => GABA (module M00135, partly present)
Step 1: Putrescine <=> N-Acetylputrescine. Reaction R01156. No gene is listed for this step.
Step 2: N-Acetylputrescine <=> N4-Acetylaminobutanal. N-Acetylputrescine + H2O + Oxygen <=> N4-Acetylaminobutanal + Ammonia + Hydrogen peroxide (R04025, EC 1.4.3.4). Catalysed by monoamine oxidase: IPZ59_12285.
Step 3: N4-Acetylaminobutanal <=> 4-Acetamidobutanoate. N4-Acetylaminobutanal + NAD+ + H2O <=> 4-Acetamidobutanoate + NADH + H+ (R05050, EC 1.2.1.3). Catalysed by aldehyde dehydrogenase (NAD+): IPZ59_03700.
Step 4: 4-Acetamidobutanoate <=> 4-Aminobutanoate. Reaction R01987. No gene is listed for this step.

Glycogen degradation, glycogen => glucose-6P (module M00855, partly present)
Step 1: Starch <=> D-Glucose 1-phosphate. Starch + Orthophosphate <=> Amylose + D-Glucose 1-phosphate (R02111, EC 2.4.1.1). Catalysed by glycogen phosphorylase: IPZ59_13905.
Step 2: D-Glucose 1-phosphate <=> D-Glucose 6-phosphate (R08639, EC 5.4.2.2). Catalysed by phosphoglucomutase: IPZ59_15130.

UDP-GalNAcA biosynthesis, UDP-GlcNAc => UDP-GalNAcA (module M01036, partly present)
Step 1: UDP-N-acetyl-alpha-D-glucosamine <=> UDP-N-acetyl-2-amino-2-deoxy-D-glucuronate. UDP-N-acetyl-alpha-D-glucosamine + 2 NAD+ + H2O <=> UDP-N-acetyl-2-amino-2-deoxy-D-glucuronate + 2 NADH + 2 H+ (R00421, EC 1.1.1.136). Catalysed by UDP-N-acetyl-D-glucosamine/UDP-N-acetyl-D-galactosamine dehydrogenase: IPZ59_11080.
Step 2: UDP-N-acetyl-2-amino-2-deoxy-D-glucuronate <=> UDP-N-acetyl-D-galactosaminuronic acid. Reaction R08706. No gene is listed for this step.
Step 3: From the substrate of step 1: UDP-N-acetyl-alpha-D-glucosamine <=> UDP-N-acetyl-D-galactosamine. Reaction R00418. No gene is listed for this step.
Step 4: UDP-N-acetyl-D-galactosamine <=> UDP-N-acetyl-D-galactosaminuronic acid. UDP-N-acetyl-D-galactosamine + 2 NAD+ + H2O <=> UDP-N-acetyl-D-galactosaminuronic acid + 2 NADH + 2 H+ (R06894, EC 1.1.1.-). Catalysed by UDP-N-acetyl-D-glucosamine/UDP-N-acetyl-D-galactosamine dehydrogenase: IPZ59_11080.

Lutein biosynthesis, plants, lycopene => lutein (module M01040, partly present)
Step 1: Lycopene <=> delta-Carotene. Reaction R06963. No gene is listed for this step.
Step 2: delta-Carotene <=> alpha-Carotene (R06962, EC 5.5.1.19). Catalysed by lycopene beta-cyclase: IPZ59_03660, IPZ59_15075.
Step 3: alpha-Carotene <=> Zeinoxanthin. alpha-Carotene + 2 Reduced ferredoxin + H+ + Oxygen <=> Zeinoxanthin + 2 Oxidized ferredoxin + H2O (R07530, EC 1.14.15.24). Catalysed by beta-carotene 3-hydroxylase: IPZ59_03485.
Step 4: Zeinoxanthin <=> Lutein. Reaction R07531. No gene is listed for this step.

Further reactions
  4-Hydroxy-2-oxopentanoate <=> Pyruvate + Acetaldehyde. Acetaldehyde + Pyruvate <=> 4-Hydroxy-2-oxopentanoate (R00750, EC 4.1.3.39). Catalysed by 4-hydroxy 2-oxovalerate aldolase: IPZ59_16940.
  OPC8-CoA <=> trans-2-Enoyl-OPC8-CoA. OPC8-CoA + FAD <=> trans-2-Enoyl-OPC8-CoA + FADH2 (R07888, EC 1.3.3.6). Catalysed by acyl-CoA oxidase: IPZ59_04575.
  3-Oxo-OPC8-CoA <=> OPC6-CoA. OPC6-CoA + Acetyl-CoA <=> CoA + 3-Oxo-OPC8-CoA (R07891, EC 2.3.1.16). Catalysed by acetyl-CoA acyltransferase: IPZ59_04770.
  OPC6-CoA <=> trans-2-Enoyl-OPC6-CoA. OPC6-CoA + FAD <=> trans-2-Enoyl-OPC6-CoA + FADH2 (R07892, EC 1.3.3.6). Catalysed by acyl-CoA oxidase: IPZ59_04575.
  3-Oxo-OPC6-CoA <=> OPC4-CoA. OPC4-CoA + Acetyl-CoA <=> CoA + 3-Oxo-OPC6-CoA (R07895, EC 2.3.1.16). Catalysed by acetyl-CoA acyltransferase: IPZ59_04770.
  OPC4-CoA <=> trans-2-Enoyl-OPC4-CoA. OPC4-CoA + FAD <=> trans-2-Enoyl-OPC4-CoA + FADH2 (R07896, EC 1.3.3.6). Catalysed by acyl-CoA oxidase: IPZ59_04575.
  3-Oxo-OPC4-CoA <=> (+)-7-Isojasmonic acid CoA. (+)-7-Isojasmonic acid CoA + Acetyl-CoA <=> CoA + 3-Oxo-OPC4-CoA (R07899, EC 2.3.1.16). Catalysed by acetyl-CoA acyltransferase: IPZ59_04770.
  (2S)-Ethylmalonyl-CoA <=> (2R)-Ethylmalonyl-CoA (R09979, EC 5.1.99.1). Catalysed by methylmalonyl-CoA/ethylmalonyl-CoA epimerase: mce.
  2-Oxoglutarate <=> L-Glutamate. L-Glutamate + NADP+ + H2O <=> 2-Oxoglutarate + Ammonia + NADPH + H+ (R00248, EC 1.4.1.13, 1.4.1.3). Catalysed by glutamate dehydrogenase (NAD(P)+): IPZ59_01725; glutamate synthase (NADPH) large chain: gltB (IPZ59_03290); glutamate synthase (NADPH) small chain: IPZ59_03295.
  D-Erythrose 4-phosphate + Glycerone phosphate <=> Sedoheptulose 1,7-bisphosphate. Sedoheptulose 1,7-bisphosphate <=> Glycerone phosphate + D-Erythrose 4-phosphate (R01829, EC 4.1.2.13). Catalysed by fructose-bisphosphate aldolase, class II: IPZ59_08340, fbaA.
  5-Oxopentanoate <=> Glutarate. 5-Oxopentanoate + NAD+ + H2O <=> Glutarate + NADH + H+ (R02401, EC 1.2.1.20). Catalysed by succinate-semialdehyde dehydrogenase / glutarate-semialdehyde dehydrogenase: IPZ59_19515.
  (S)-2-Hydroxyglutarate <=> 2-Oxoglutarate. (S)-2-Hydroxyglutarate + Quinone <=> 2-Oxoglutarate + Hydroquinone (R12217, EC 1.1.5.13). Catalysed by (S)-2-hydroxyglutarate dehydrogenase: lhgO (IPZ59_15695).
  Glutaryl-CoA <=> Crotonoyl-CoA. Glutaryl-CoA + Electron-transferring flavoprotein <=> Crotonoyl-CoA + Reduced electron-transferring flavoprotein + CO2 (R02488, EC 1.3.8.6). Catalysed by glutaryl-CoA dehydrogenase: IPZ59_16505.
  L-Lysine <=> D-Lysine (R00460, EC 5.1.1.10). Catalysed by amino-acid racemase: IPZ59_12060.
  L-2-Aminoadipate 6-semialdehyde <=> L-2-Aminoadipate (R13037). Catalysed by L-aminoadipate-semialdehyde dehydrogenase: IPZ59_19705.
  Hydroxypyruvate <=> D-Glycerate. D-Glycerate + NAD+ <=> Hydroxypyruvate + NADH + H+ (R01388, EC 1.1.1.81). Catalysed by glyoxylate/hydroxypyruvate reductase: IPZ59_15965.
  D-Glycerate <=> 2-Phospho-D-glycerate. D-Glycerate + ATP <=> 2-Phospho-D-glycerate + ADP (R08572, EC 2.7.1.165). Catalysed by glycerate 2-kinase: IPZ59_16170.
